# Sulfur relay system - Serratia marcescens subsp. marcescens Db11
KEGG pathway smac04122
Organism: Serratia marcescens subsp. marcescens Db11 (Prokaryotes > Bacteria > Enterobacteria > Serratia)
The steps and any description are KEGG's general ones. This genome's genes are matched to them by orthology.
Class: Genetic Information Processing > Folding, sorting and degradation

Ubiquitin and ubiquitin-like proteins (Ubls) are signalling messengers that control many cellular functions, such as cell proliferation, apoptosis, and DNA repair. It is suggested that Ub-protein modification evolved from prokaryotic sulfurtransfer systems. Molybdenum cofactor (Moco) and thiamin are sulfur-containing cofactors whose biosynthesis includes a key sulfur transfer step that uses unique sulfur carrier proteins, MoaD and ThiS. Ubiquitin, MoaD, and ThiS are all structurally related proteins whose C-termini are activated through adenylation by homologous E1-like enzymes. s2T biosynthesis may share similar chemistry with Moco and thiamin synthesis. In Saccharomyces cerevisiae, Urm1 and Uba4 function as part of a ubl protein conjugation system, though they have sequence homology to bacterial sulfur-transfer enzymes and the ability to function in sulfur transfer.

Interactions and regulation (reference wiring, genes placed by orthology)
- Key: -> activation, -| inhibition, => induced expression, =| repressed expression, --- binding, -+- dissociation, ..> indirect effect, -/- lost interaction, ... state change.
- iscS -> SMDB11_0693 [TST]
- iscS -> tusA
- tusA -> tusD
- tusD -> tusC; tusE
- tusE -> trmU (binding/association)
- moaD --- moeB
- moaD -> moaE
- iscS -> moeB
- tusB -> tusC
- iscS -> thiI
- thiI --- thiF
- thiS -> thiF

Genes
- iscS (SMDB11_3018): cysteine desulfurase [K04487; EC 2.8.1.7]
- SMDB11_0693: 3-mercaptopyruvate sulfurtransferase [K01011; EC 2.8.1.1, 2.8.1.2]
- tusA (SMDB11_4309): tRNA 2-thiouridine synthesizing protein A [K04085; EC 2.8.1.-]
- tusB (SMDB11_3804): tRNA 2-thiouridine synthesizing protein B [K07237]
- tusC (SMDB11_3805): tRNA 2-thiouridine synthesizing protein C [K07236]
- tusD (SMDB11_3806): sulfurtransferase TusD [K07235; EC 2.8.1.-]
- tusE (SMDB11_1049): sulfur transfer protein [K11179; EC 2.8.1.-]
- trmU (SMDB11_1306): tRNA (5-methylaminomethyl-2-thiouridylate)-methyltransferase [K00566; EC 2.8.1.13]
- moaE (SMDB11_0574): molybdopterin synthase, large subunit [K03635; EC 2.8.1.12]
- moaA (SMDB11_0570): molybdopterin biosynthesis, protein A [K03639; EC 4.1.99.22]
- moaD (SMDB11_0573): molybdopterin synthase, small subunit [K03636]
- moeB (SMDB11_0812): molybdopterin synthase sulfurylase [K21029; EC 2.7.7.80]
- moaC (SMDB11_0572): molybdopterin biosynthesis, protein C [K03637; EC 4.6.1.17]
- mog (SMDB11_0007): predicted molybdochelatase [K03831; EC 2.7.7.75]
- moaB (SMDB11_0571): molybdopterin biosynthesis, protein B [K03638; EC 2.7.7.75]
- thiI (SMDB11_0328): sulfurtransferase required for thiamine and4-thiouridine biosynthesis [K03151; EC 2.8.1.4]
- thiS (SMDB11_4385): sulphur carrier protein [K03154]
- thiF (SMDB11_4386): thiamine biosynthesis adenylyltransferase [K03148; EC 2.7.7.73]
